Nucleotide metabolism - Conexibacter woesei
KEGG pathway cwo01232
Organism: Conexibacter woesei (Prokaryotes > Bacteria > Actinomycetota > Conexibacter)
Projected from a reference pathway through KEGG orthologs, so not all of it need apply to this organism.
Class: Pathway map

Deoxyribonucleotide biosynthesis, ADP/GDP/CDP/UDP => dATP/dGTP/dCTP/dUTP (module M00053, complete in this genome):
Step 1: ADP => dADP. dADP + Thioredoxin disulfide + H2O <=> Thioredoxin + ADP (R02017, EC 1.17.4.1). Catalysed by ribonucleoside-diphosphate reductase alpha chain: Cwoe_1716, Cwoe_5426; ribonucleoside-diphosphate reductase beta chain: Cwoe_1715, Cwoe_5222, Cwoe_5269.
Step 2: dADP <=> dATP. ATP + dADP <=> ADP + dATP (R01137, EC 2.7.4.6). Catalysed by nucleoside-diphosphate kinase: Cwoe_2656.
Step 3: New starting compound: GDP => dGDP. dGDP + Thioredoxin disulfide + H2O <=> GDP + Thioredoxin (R02019, EC 1.17.4.1). Catalysed by ribonucleoside-diphosphate reductase alpha chain: Cwoe_1716, Cwoe_5426; ribonucleoside-diphosphate reductase beta chain: Cwoe_1715, Cwoe_5222, Cwoe_5269.
Step 4: dGDP <=> dGTP. ATP + dGDP <=> ADP + dGTP (R01857, EC 2.7.4.6). Catalysed by nucleoside-diphosphate kinase: Cwoe_2656.
Step 5: New starting compound: CDP => dCDP. dCDP + Thioredoxin disulfide + H2O <=> Thioredoxin + CDP (R02024, EC 1.17.4.1). Catalysed by ribonucleoside-diphosphate reductase alpha chain: Cwoe_1716, Cwoe_5426; ribonucleoside-diphosphate reductase beta chain: Cwoe_1715, Cwoe_5222, Cwoe_5269.
Step 6: dCDP <=> dCTP. ATP + dCDP <=> ADP + dCTP (R02326, EC 2.7.4.6). Catalysed by nucleoside-diphosphate kinase: Cwoe_2656.
Step 7: New starting compound: UDP <=> dUDP. dUDP + Thioredoxin disulfide + H2O <=> Thioredoxin + UDP (R02018, EC 1.17.4.1). Catalysed by ribonucleoside-diphosphate reductase alpha chain: Cwoe_1716, Cwoe_5426; ribonucleoside-diphosphate reductase beta chain: Cwoe_1715, Cwoe_5222, Cwoe_5269.
Step 8: dUDP <=> dUTP. ATP + dUDP <=> ADP + dUTP (R02331, EC 2.7.4.6). Catalysed by nucleoside-diphosphate kinase: Cwoe_2656.

Guanine ribonucleotide biosynthesis, IMP => GDP,GTP (module M00050, complete in this genome):
Step 1: IMP => Xanthosine 5'-phosphate. IMP + NAD+ + H2O <=> Xanthosine 5'-phosphate + NADH + H+ (R01130, EC 1.1.1.205). Catalysed by IMP dehydrogenase: Cwoe_1874.
Step 2: Xanthosine 5'-phosphate => GMP. ATP + Xanthosine 5'-phosphate + Ammonia <=> AMP + Diphosphate + GMP (R01230, EC 6.3.5.2). Catalysed by GMP synthase (glutamine-hydrolysing): Cwoe_1875. Alternatively: ATP + Xanthosine 5'-phosphate + L-Glutamine + H2O <=> AMP + Diphosphate + GMP + L-Glutamate (R01231, EC 6.3.5.2). Catalysed by GMP synthase (glutamine-hydrolysing): Cwoe_1875.
Step 3: GMP <=> GDP. ATP + GMP <=> ADP + GDP (R00332, EC 2.7.4.8). Catalysed by guanylate kinase: Cwoe_3208.
Step 4: GDP <=> GTP. ATP + GDP <=> ADP + GTP (R00330, EC 2.7.4.6). Catalysed by nucleoside-diphosphate kinase: Cwoe_2656.

Pyrimidine ribonucleotide biosynthesis, UMP => UDP/UTP,CDP/CTP (module M00052, complete in this genome):
Step 1: UMP <=> UDP. ATP + UMP <=> ADP + UDP (R00158, EC 2.7.4.22). Catalysed by uridylate kinase: Cwoe_3515.
Step 2: UDP <=> UTP. ATP + UDP <=> ADP + UTP (R00156, EC 2.7.4.6). Catalysed by nucleoside-diphosphate kinase: Cwoe_2656.
Step 3: UTP => CTP. ATP + UTP + Ammonia <=> ADP + Orthophosphate + CTP (R00571, EC 6.3.4.2). Catalysed by CTP synthase: Cwoe_3086. Alternatively: ATP + UTP + L-Glutamine + H2O <=> ADP + Orthophosphate + CTP + L-Glutamate (R00573, EC 6.3.4.2). Catalysed by CTP synthase: Cwoe_3086.
Step 4: CTP <=> CDP. ATP + CDP <=> ADP + CTP (R00570, EC 2.7.4.6). Catalysed by nucleoside-diphosphate kinase: Cwoe_2656.

Adenine ribonucleotide biosynthesis, IMP => ADP,ATP (module M00049, complete in this genome):
Step 1: IMP => N6-(1,2-Dicarboxyethyl)-AMP. GTP + IMP + L-Aspartate <=> GDP + Orthophosphate + N6-(1,2-Dicarboxyethyl)-AMP (R01135, EC 6.3.4.4). Catalysed by adenylosuccinate synthase: Cwoe_5915.
Step 2: N6-(1,2-Dicarboxyethyl)-AMP => AMP. N6-(1,2-Dicarboxyethyl)-AMP <=> Fumarate + AMP (R01083, EC 4.3.2.2). Catalysed by adenylosuccinate lyase: Cwoe_0818.
Step 3: AMP <=> ADP. ATP + AMP <=> 2 ADP (R00127, EC 2.7.4.3). Catalysed by adenylate kinase: Cwoe_1361.
Step 4: ADP <=> ATP. ATP + NDP <=> ADP + Nucleoside triphosphate (R00331, EC 2.7.4.6). Catalysed by nucleoside-diphosphate kinase: Cwoe_2656.

Pyrimidine deoxyribonucleotide biosynthesis, UDP => dTTP (module M00938, partly present):
Step 1: UDP <=> dUDP. Reaction R02018 (Cwoe_1716, Cwoe_5426, Cwoe_1715, Cwoe_5222, Cwoe_5269), as in step 7 of module M00053.
Step 2: dUDP <=> dUTP. Reaction R02331 (Cwoe_2656), as in step 8 of module M00053.
Step 3: dUTP => dUMP. dUTP + H2O <=> dUMP + Diphosphate (R02100, EC 3.6.1.23). Catalysed by dUTP diphosphatase: Cwoe_3260.
Step 4: dUMP => dTMP. Reaction R02101 or R06613. No gene is listed for this step.
Step 5: dTMP => dTDP. ATP + dTMP <=> ADP + dTDP (R02094, EC 2.7.4.9). Catalysed by dTMP kinase: Cwoe_2993.
Step 6: dTDP <=> dTTP. ATP + dTDP <=> ADP + dTTP (R02093, EC 2.7.4.6). Catalysed by nucleoside-diphosphate kinase: Cwoe_2656.

Adenine ribonucleotide degradation, AMP => Urate (module M00958, partly present):
Step 1: AMP => IMP. Reaction R00181. No gene is listed for this step.
Step 2: IMP => Inosine. IMP + H2O <=> Inosine + Orthophosphate (R01126, EC 3.1.3.5). Catalysed by 5'-nucleotidase: Cwoe_0839; 5'/3'-nucleotidase: Cwoe_1369.
Step 3: From the substrate of step 1: AMP => Adenosine. AMP + H2O <=> Adenosine + Orthophosphate (R00183, EC 3.1.3.5). Catalysed by 5'-nucleotidase: Cwoe_0839; 5'/3'-nucleotidase: Cwoe_1369.
Step 4: Adenosine => Inosine. Adenosine + H2O <=> Inosine + Ammonia (R01560, EC 3.5.4.4). Catalysed by adenosine deaminase: Cwoe_0629; purine-nucleoside/S-methyl-5'-thioadenosine phosphorylase / adenosine deaminase: Cwoe_3524.
Step 5: Inosine <=> Hypoxanthine. Inosine + Orthophosphate <=> Hypoxanthine + alpha-D-Ribose 1-phosphate (R01863, EC 2.4.2.1). Catalysed by purine-nucleoside phosphorylase: Cwoe_1668; purine-nucleoside/S-methyl-5'-thioadenosine phosphorylase / adenosine deaminase: Cwoe_3524.
Step 6: Hypoxanthine => Xanthine. Reaction R01768 or R01769. No gene is listed for this step.
Step 7: Xanthine => Urate. Reaction R02103 or R02107. No gene is listed for this step.

Guanine ribonucleotide degradation, GMP => Urate (module M00959, partly present):
Step 1: GMP => Guanosine. GMP + H2O <=> Guanosine + Orthophosphate (R01227, EC 3.1.3.5). Catalysed by 5'-nucleotidase: Cwoe_0839; 5'/3'-nucleotidase: Cwoe_1369.
Step 2: Guanosine <=> Guanine. Guanosine + Orthophosphate <=> Guanine + alpha-D-Ribose 1-phosphate (R02147, EC 2.4.2.1). Catalysed by purine-nucleoside phosphorylase: Cwoe_1668; purine-nucleoside/S-methyl-5'-thioadenosine phosphorylase / adenosine deaminase: Cwoe_3524.
Step 3: Guanine => Xanthine. Reaction R01676. No gene is listed for this step.
Step 4: Xanthine => Urate. Reaction R02103 or R02107. No gene is listed for this step.

Further reactions:
  Adenine <=> AMP. AMP + Diphosphate <=> Adenine + 5-Phospho-alpha-D-ribose 1-diphosphate (R00190, EC 2.4.2.7). Catalysed by adenine phosphoribosyltransferase: Cwoe_3489.
  Adenine => Hypoxanthine. Adenine + H2O <=> Hypoxanthine + Ammonia (R01244, EC 3.5.4.2). Catalysed by adenine deaminase: Cwoe_4345.
  Hypoxanthine => IMP. IMP + Diphosphate <=> Hypoxanthine + 5-Phospho-alpha-D-ribose 1-diphosphate (R01132, EC 2.4.2.8). Catalysed by hypoxanthine phosphoribosyltransferase: Cwoe_1672.
  dGTP => Deoxyguanosine. dGTP + H2O <=> Deoxyguanosine + Triphosphate (R01856, EC 3.1.5.1). Catalysed by dGTPase: Cwoe_3105.
  dGMP => Deoxyguanosine. dGMP + H2O <=> Deoxyguanosine + Orthophosphate (R01968, EC 3.1.3.5). Catalysed by 5'-nucleotidase: Cwoe_0839; 5'/3'-nucleotidase: Cwoe_1369.
  Deoxyguanosine <=> Guanine. Deoxyguanosine + Orthophosphate <=> Guanine + 2-Deoxy-D-ribose 1-phosphate (R01969, EC 2.4.2.1). Catalysed by purine-nucleoside phosphorylase: Cwoe_1668.
  Guanine => GMP. GMP + Diphosphate <=> Guanine + 5-Phospho-alpha-D-ribose 1-diphosphate (R01229, EC 2.4.2.8). Catalysed by hypoxanthine phosphoribosyltransferase: Cwoe_1672.
  dGMP <=> dGDP. ATP + dGMP <=> ADP + dGDP (R02090, EC 2.7.4.8). Catalysed by guanylate kinase: Cwoe_3208.
  Cytosine => Uracil. Cytosine + H2O <=> Uracil + Ammonia (R00974, EC 3.5.4.1). Catalysed by cytosine/creatinine deaminase: Cwoe_5700, Cwoe_5704.
  Uracil => UMP. UMP + Diphosphate <=> Uracil + 5-Phospho-alpha-D-ribose 1-diphosphate (R00966, EC 2.4.2.9). Catalysed by pyrimidine operon attenuation protein / uracil phosphoribosyltransferase: Cwoe_3199.
  UMP => Uridine. UMP + H2O <=> Uridine + Orthophosphate (R00963, EC 3.1.3.5). Catalysed by 5'-nucleotidase: Cwoe_0839; 5'/3'-nucleotidase: Cwoe_1369.
  CMP => Cytidine. CMP + H2O <=> Cytidine + Orthophosphate (R00511, EC 3.1.3.5). Catalysed by 5'-nucleotidase: Cwoe_0839; 5'/3'-nucleotidase: Cwoe_1369.
  CMP <=> CDP. ATP + CMP <=> ADP + CDP (R00512, EC 2.7.4.25). Catalysed by CMP/dCMP kinase: Cwoe_3735.
  dUMP => dUDP. ATP + dUMP <=> ADP + dUDP (R02098, EC 2.7.4.9). Catalysed by dTMP kinase: Cwoe_2993.
  dUMP => Deoxyuridine. dUMP + H2O <=> Deoxyuridine + Orthophosphate (R02102, EC 3.1.3.5). Catalysed by 5'-nucleotidase: Cwoe_0839; 5'/3'-nucleotidase: Cwoe_1369.
  dCMP => Deoxycytidine. dCMP + H2O <=> Deoxycytidine + Orthophosphate (R01664, EC 3.1.3.5). Catalysed by 5'-nucleotidase: Cwoe_0839; 5'/3'-nucleotidase: Cwoe_1369.
  dCMP <=> dCDP. ATP + dCMP <=> ADP + dCDP (R01665, EC 2.7.4.25). Catalysed by CMP/dCMP kinase: Cwoe_3735.
  dCTP => dUTP. dCTP + H2O <=> dUTP + Ammonia (R02325, EC 3.5.4.13). Catalysed by dCTP deaminase: Cwoe_1090.
  dTMP => Thymidine. dTMP + H2O <=> Thymidine + Orthophosphate (R01569, EC 3.1.3.5). Catalysed by 5'-nucleotidase: Cwoe_0839; 5'/3'-nucleotidase: Cwoe_1369.
  dTTP => dTMP. dTTP + H2O <=> dTMP + Diphosphate (R11323, EC 3.6.1.9, 3.6.1.-). Catalysed by nucleoside triphosphate diphosphatase: Cwoe_5239; nucleoside triphosphate pyrophosphatase: Cwoe_2657.
  Inosine => Hypoxanthine. Inosine + H2O <=> Hypoxanthine + D-Ribose (R01770, EC 3.2.2.1). Catalysed by purine nucleosidase: Cwoe_3809.
  Adenosine => Adenine. Adenosine + H2O <=> Adenine + D-Ribose (R01245, EC 3.2.2.1). Catalysed by purine nucleosidase: Cwoe_3809.
  Adenosine <=> Adenine. Adenosine + Orthophosphate <=> Adenine + alpha-D-Ribose 1-phosphate (R01561, EC 2.4.2.1). Catalysed by purine-nucleoside phosphorylase: Cwoe_1668; purine-nucleoside/S-methyl-5'-thioadenosine phosphorylase / adenosine deaminase: Cwoe_3524.
  Xanthine => Xanthosine 5'-phosphate. Xanthosine 5'-phosphate + Diphosphate <=> Xanthine + 5-Phospho-alpha-D-ribose 1-diphosphate (R02142, EC 2.4.2.8). Catalysed by hypoxanthine phosphoribosyltransferase: Cwoe_1672.
  Xanthosine 5'-phosphate => Xanthosine. Xanthosine 5'-phosphate + H2O <=> Xanthosine + Orthophosphate (R02719, EC 3.1.3.5). Catalysed by 5'-nucleotidase: Cwoe_0839; 5'/3'-nucleotidase: Cwoe_1369.
  Xanthosine => Xanthine. Xanthosine + H2O <=> Xanthine + D-Ribose (R02143, EC 3.2.2.1). Catalysed by purine nucleosidase: Cwoe_3809.
  Xanthosine <=> Xanthine. Xanthosine + Orthophosphate <=> Xanthine + alpha-D-Ribose 1-phosphate (R02297, EC 2.4.2.1). Catalysed by purine-nucleoside phosphorylase: Cwoe_1668.
  ATP => AMP. ATP + H2O <=> AMP + Diphosphate (R00087, EC 3.6.1.9). Catalysed by nucleoside triphosphate diphosphatase: Cwoe_5239.
  GTP => GMP. GTP + H2O <=> GMP + Diphosphate (R00426, EC 3.6.1.9). Catalysed by nucleoside triphosphate diphosphatase: Cwoe_5239.
  UTP => UMP. UTP + H2O <=> UMP + Diphosphate (R00662, EC 3.6.1.9, 3.6.1.-). Catalysed by nucleoside triphosphate diphosphatase: Cwoe_5239; nucleoside triphosphate pyrophosphatase: Cwoe_2657.
  CTP => CMP. CTP + H2O <=> CMP + Diphosphate (R00515, EC 3.6.1.9, 3.6.1.-). Catalysed by nucleoside triphosphate diphosphatase: Cwoe_5239; nucleoside triphosphate pyrophosphatase: Cwoe_2657.
  Guanosine => Guanine. Guanosine + H2O <=> Guanine + D-Ribose (R01677, EC 3.2.2.1). Catalysed by purine nucleosidase: Cwoe_3809.
  XTP => Xanthosine 5'-phosphate. XTP + H2O <=> Xanthosine 5'-phosphate + Diphosphate (R02720, EC 3.6.1.66). Catalysed by XTP/dITP diphosphohydrolase: Cwoe_1867.
  dIDP <=> dITP. ATP + dIDP <=> ADP + dITP (R03530, EC 2.7.4.6). Catalysed by nucleoside-diphosphate kinase: Cwoe_2656.
  dITP => 2'-Deoxyinosine 5'-phosphate. dITP + H2O <=> 2'-Deoxyinosine 5'-phosphate + Diphosphate (R03531, EC 3.6.1.66). Catalysed by XTP/dITP diphosphohydrolase: Cwoe_1867.
  2'-Deoxyinosine 5'-phosphate => Deoxyinosine. 2'-Deoxyinosine 5'-phosphate + H2O <=> Deoxyinosine + Orthophosphate (R12958, EC 3.1.3.5). Catalysed by 5'-nucleotidase: Cwoe_0839; 5'/3'-nucleotidase: Cwoe_1369.
  Deoxyinosine <=> Hypoxanthine. Deoxyinosine + Orthophosphate <=> Hypoxanthine + 2-Deoxy-D-ribose 1-phosphate (R02748, EC 2.4.2.1). Catalysed by purine-nucleoside phosphorylase: Cwoe_1668.
  IDP <=> ITP. ATP + IDP <=> ADP + ITP (R00722, EC 2.7.4.6). Catalysed by nucleoside-diphosphate kinase: Cwoe_2656.
  dAMP <=> dADP. ATP + dAMP <=> ADP + dADP (R01547, EC 2.7.4.3). Catalysed by adenylate kinase: Cwoe_1361.
  dAMP => Deoxyadenosine. dAMP + H2O <=> Deoxyadenosine + Orthophosphate (R02088, EC 3.1.3.5). Catalysed by 5'-nucleotidase: Cwoe_0839; 5'/3'-nucleotidase: Cwoe_1369.
  Deoxyadenosine => Deoxyinosine. Deoxyadenosine + H2O <=> Deoxyinosine + Ammonia (R02556, EC 3.5.4.4). Catalysed by adenosine deaminase: Cwoe_0629.
  Deoxyadenosine <=> Adenine. Deoxyadenosine + Orthophosphate <=> Adenine + 2-Deoxy-D-ribose 1-phosphate (R02557, EC 2.4.2.1). Catalysed by purine-nucleoside phosphorylase: Cwoe_1668.

Modules complete in this genome:
  Adenine ribonucleotide biosynthesis, IMP => ADP,ATP (M00049)
  Guanine ribonucleotide biosynthesis, IMP => GDP,GTP (M00050)
  Pyrimidine ribonucleotide biosynthesis, UMP => UDP/UTP,CDP/CTP (M00052)
  Deoxyribonucleotide biosynthesis, ADP/GDP/CDP/UDP => dATP/dGTP/dCTP/dUTP (M00053)
